Pathway: Oxidative phosphorylation - Wolbachia endosymbiont strain TRS of Brugia malayi
KEGG pathway wbm00190
Organism: Wolbachia endosymbiont strain TRS of Brugia malayi (Prokaryotes > Bacteria > Alphaproteobacteria > Wolbachia)
Genes are placed on KEGG's reference pathway by orthology. The organism may not use every step.
Class: Metabolism > Energy metabolism

Reactions:
* Succinate + Quinone => Fumarate + Hydroquinone. Quinone + Succinate <=> Hydroquinone + Fumarate (R02164, EC 1.3.5.1). Catalysed by succinate dehydrogenase flavoprotein subunit: Wbm0448; succinate dehydrogenase iron-sulfur subunit: Wbm0600; succinate dehydrogenase cytochrome b subunit: Wbm0486; succinate dehydrogenase membrane anchor subunit: Wbm0485.
* Ubiquinone + NADH + H+ => Ubiquinol + NAD+. Ubiquinone + NADH + H+ + 4 H+ <=> Ubiquinol + NAD+ + 4 H+ (R11945, EC 7.1.1.2). Catalysed by NADH-quinone oxidoreductase subunit A: Wbm0241; NADH-quinone oxidoreductase subunit B: Wbm0242; NADH-quinone oxidoreductase subunit C: Wbm0243; NADH-quinone oxidoreductase subunit D: Wbm0125; NADH-quinone oxidoreductase subunit E: Wbm0594; NADH-quinone oxidoreductase subunit F: Wbm0474; NADH-quinone oxidoreductase subunit G: Wbm0376; NADH-quinone oxidoreductase subunit H: Wbm0375; NADH-quinone oxidoreductase subunit I: Wbm0471; NADH-quinone oxidoreductase subunit J: Wbm0625; NADH-quinone oxidoreductase subunit K: Wbm0624; NADH-quinone oxidoreductase subunit L: Wbm0623; NADH-quinone oxidoreductase subunit M: Wbm0622; NADH-quinone oxidoreductase subunit N: Wbm0621.

Other genes on the map:
* Wbm0406: Rieske Fe-S protein [K00411; EC 7.1.1.8]
* Wbm0775: Cytochrome b subunit of the bc complex [K00412]
* Wbm0774: Cytochrome c1 [K00413]
* Wbm0306: Polyprenyltransferase (cytochrome oxidase assembly factor) [K02257; EC 2.5.1.141]
* Wbm0698: Cytochrome c oxidase, subunit 3 [K02276; EC 7.1.1.9]
* Wbm0307: Cytochrome c oxidase, subunit 1 [K02274; EC 7.1.1.9]
* Wbm0308: Cytochrome c oxidase, subunit 2 [K02275; EC 7.1.1.9]
* Wbm0491: Cytochrome oxidase assembly factor [K02258]
* Wbm0456: Uncharacterized protein required for cytochrome oxidase assembly [K02259; EC 1.17.99.9]
* Wbm0123: Cytochrome c2 [K08738]
* Wbm0314: F0F1-type ATP synthase, alpha subunit [K02111; EC 7.1.2.2, 7.2.2.1]
* Wbm0689: F0F1-type ATP synthase, beta subunit [K02112; EC 7.1.2.2, 7.2.2.1]
* Wbm0705: F0F1-type ATP synthase, gamma subunit [K02115]
* Wbm0315: F0F1-type ATP synthase, delta subunit [K02113]
* Wbm0688: F0F1-type ATP synthase, epsilon subunit [K02114]
* Wbm0460: F0F1-type ATP synthase, subunit a [K02108]
* Wbm0457: F0F1-type ATP synthase, subunit b [K02109]
* Wbm0458: F0F1-type ATP synthase, subunit b [K02109]
* Wbm0459: F0F1-type ATP synthase, subunit c [K02110]
* Wbm0583: Inorganic pyrophosphatase [K01507; EC 3.6.1.1]

Modules complete in this genome:
* NADH:quinone oxidoreductase, prokaryotes (M00144)
* Succinate dehydrogenase, prokaryotes (M00149)
* Cytochrome bc1 complex respiratory unit (M00151)
* Cytochrome c oxidase, prokaryotes (M00155)
* F-type ATPase, prokaryotes and chloroplasts (M00157)
